One subsystem of KBase model GCF_000832985.1, a genome-scale metabolic model of Priestia megaterium NBRC 15308 = ATCC 14581: 6 reactions and 8 genes.
The model file names no subsystems; reactions are grouped by the subsystem or pathway that their identifiers have in BiGG, VMH, KEGG or MetaCyc, so a group may be only a fragment of its pathway.

1. 3-Hydroxy-L-kynurenine hydrolase, EC 3.7.1.3
   H2O + 3-Hydroxy-L-kynurenine -> L-Alanine + H+ + 3-Hydroxyanthranilate  (cytosol)
   Genes: BG04_RS02635

2. 3-Hydroxyanthranilate:oxygen 3,4-oxidoreductase (decyclizing), EC 1.13.11.6
   O2 + 3-Hydroxyanthranilate -> H+ + 2-Amino-3-carboxymuconate semialdehyde  (cytosol)
   Genes: BG04_RS02695

3. rxn02989
   2-Amino-3-carboxymuconate semialdehyde -> H2O + Quinolinate  (cytosol)
   Genes: BG04_RS02695

4. Indole-3-acetamide amidohydrolase, EC 3.5.1.4
   H2O + Indole-3-acetamide -> NH3 + Indoleacetate  (cytosol)
   Genes: BG04_RS20135 and BG04_RS17720

5. L-tryptophan:oxygen 2,3-oxidoreductase (decyclizing), EC 1.13.11.11, 1.13.11.52
   O2 + L-Tryptophan -> N-Formylkynurenine  (cytosol)
   Genes: BG04_RS02645

6. N-Formyl-L-kynurenine amidohydrolase, EC 3.5.1.9
   H2O + N-Formylkynurenine <-> Formate + H+ + L-Kynurenine  (cytosol)
   Genes: BG04_RS03890 and BG04_RS02650 and BG04_RS03480

Genes: BG04_RS02635, BG04_RS02695, BG04_RS03890, BG04_RS02650, BG04_RS03480, BG04_RS20135, BG04_RS17720, BG04_RS02645

Subsystem: Tryptophan metabolism